Energy Metabolism in Clostridium sulfidigenes 113A
Subsystem of EMBL GEMs Clostridium sulfidigenes 113A, a genome-scale metabolic model of Clostridium sulfidigenes 113A. It holds 5 reactions and 8 genes.
The model file names no subsystems; reactions are grouped by the subsystem or pathway that their identifiers have in BiGG, VMH, KEGG or MetaCyc, so a group may be only a fragment of its pathway.

1. Quinon:iron(III) oxidoreductase (FERIRDe)
   2 Fe3+ [extracellular space] + Ubiquinol [cytosol] → 2 Fe2+ [extracellular space] + 2 H+ [extracellular space] + Ubiquinone [cytosol]

2. NADH dehydrogenase (NADHDH)
   3 H+ [cytosol] + NADH [cytosol] + Ubiquinone [cytosol] → NAD+ [cytosol] + 2 H+ [extracellular space] + Ubiquinol [cytosol]
   Genes: WP_035133548.1 or WP_035133550.1

3. Ferredoxin NADH linked hydrogenase (HYDFDN)
   3 H+ + NADH + Ferredoxin (reduced form 4:2) → 2 H2 + NAD+ + Ferredoxin (oxidized form 4:2)  (cytosol)
   Genes: (WP_035133548.1 and WP_035133550.1 and WP_035133552.1) or (WP_035133630.1 and WP_035133632.1 and WP_035133635.1)

4. Ferredoxin NADPH linked hydrogenase (HYDFDN2r)
   2 H2 + NADP+ + Ferredoxin (oxidized form 4:2) ⇌ 3 H+ + NADPH + Ferredoxin (reduced form 4:2)  (cytosol)
   Genes: WP_035133630.1 and WP_035133632.1 and WP_035133635.1

5. NAD:FAD oxidoreductase (NADFADOR)
   FADH2 + 2 NAD+ + Ferredoxin (reduced form 4:2) ⇌ FAD + 2 NADH + Ferredoxin (oxidized form 4:2)  (cytosol)
   Genes: WP_035130491.1 and WP_035130493.1

Genes: WP_035133548.1, WP_035133550.1, WP_035133552.1, WP_035133630.1, WP_035133632.1, WP_035133635.1, WP_035130491.1, WP_035130493.1